EMBL GEMs Ochrobactrum anthropi ATCC 49188: Fatty Acid Degradation
Organism: Ochrobactrum anthropi ATCC 49188
3 reactions and 3 genes.
The model file names no subsystems; reactions are grouped by the subsystem or pathway that their identifiers have in BiGG, VMH, KEGG or MetaCyc, so a group may be only a fragment of its pathway.

- Crotonoyl-CoA + H+ + NADH -> Butanoyl-CoA + NAD+ in the cytosol. Acyl-CoA dehydrogenase (butanoyl-CoA) (EC 1.3.99.2), encoded by IR196_RS18630 [WP_010659545_1] or WP_012091853.1.
- H+ + Trans-Hex-2-enoyl-CoA + NADH -> Hexanoyl-CoA (n-C6:0CoA) + NAD+ in the cytosol. Acyl-CoA dehydrogenase (hexanoyl-CoA) (EC 1.3.1.44), encoded by WP_012091853.1.
- ATP + CoA + Tetradecanoate (n-C14:0) -> AMP + Diphosphate + Tetradecanoyl-CoA (n-C14:0CoA) in the cytosol. Fatty acid  CoA ligase  tetradecanoate, encoded by WP_012092463.1.